Tryptophan Metabolism (PW685006)

Organism: Pantoea agglomerans IG1
Category: Metabolic
Propagated by homology from PW000815

Summary
The biosynthesis of L-tryptophan begins with L-glutamine interacting with a chorismate through a anthranilate synthase which results in a L-glutamic acid, a pyruvic acid, a hydrogen ion and a 2-aminobenzoic acid. The aminobenzoic acid interacts with a phosphoribosyl pyrophosphate through an anthranilate synthase component II resulting in a pyrophosphate and a N-(5-phosphoribosyl)-anthranilate. The latter compound is then metabolized by an indole-3-glycerol phosphate synthase / phosphoribosylanthranilate isomerase resulting in a 1-(o-carboxyphenylamino)-1-deoxyribulose 5'-phosphate. This compound then interacts with a hydrogen ion through a indole-3-glycerol phosphate synthase / phosphoribosylanthranilate isomerase resulting in the release of carbon dioxide, a water molecule and a (1S,2R)-1-C-(indol-3-yl)glycerol 3-phosphate. The latter compound then interacts with a D-glyceraldehyde 3-phosphate and an Indole. The indole interacts with an L-serine through a tryptophan synthase, β subunit dimer resulting in a water molecule and an L-tryptophan. The metabolism of L-tryptophan starts with L-tryptophan being dehydrogenated by a tryptophanase / L-cysteine desulfhydrase resulting in the release of a hydrogen ion, an Indole and a 2-aminoacrylic acid. The latter compound is isomerized into a 2-iminopropanoate. This compound then interacts with a water molecule and a hydrogen ion spontaneously resulting in the release of an Ammonium and a pyruvic acid. The pyruvic acid then interacts with a coenzyme A through a NAD driven pyruvate dehydrogenase complex resulting in the release of a NADH, a carbon dioxide and an Acetyl-CoA